# Taurine and hypotaurine metabolism - Vibrio parahaemolyticus O1:Kuk FDA_R31
KEGG pathway vpf00430
Organism: Vibrio parahaemolyticus O1:Kuk FDA_R31 (Prokaryotes > Bacteria > other Gammaproteobacteria > Vibrio)
Derived from the reference map by orthology, which does not show that the pathway is active here.
Class: Metabolism > Metabolism of other amino acids

## Phosphate acetyltransferase-acetate kinase pathway, acetyl-CoA => acetate (module M00579, complete in this genome)
(1) Acetyl-CoA <=> Acetyl phosphate. Acetyl-CoA + Orthophosphate <=> CoA + Acetyl phosphate (R00230, EC 2.3.1.8). Catalysed by phosphate acetyltransferase: M634_12615.
(2) Acetyl phosphate <=> Acetate. ATP + Acetate <=> ADP + Acetyl phosphate (R00315, EC 2.7.2.1). Catalysed by acetate kinase: M634_12610, M634_23490.

## Further reactions
- L-Glutamate => 2-Oxoglutarate. L-Glutamate + NAD+ + H2O <=> 2-Oxoglutarate + Ammonia + NADH + H+ (R00243, EC 1.4.1.2). Catalysed by glutamate dehydrogenase: M634_09445.
- Taurine => 5-L-Glutamyl-taurine. (5-L-Glutamyl)-peptide + Taurine <=> Peptide + 5-L-Glutamyl-taurine (R01687, EC 2.3.2.2). Catalysed by gamma-glutamyltranspeptidase / glutathione hydrolase: M634_01585.
- L-Alanine <=> Pyruvate. L-Alanine + NAD+ + H2O <=> Pyruvate + Ammonia + NADH + H+ (R00396, EC 1.4.1.1). Catalysed by alanine dehydrogenase: M634_07440.

## Modules complete in this genome
- Phosphate acetyltransferase-acetate kinase pathway, acetyl-CoA => acetate (M00579)
